A KEGG organism pathway
Organism: Listeria monocytogenes WSLC1042 (serotype 4b) (Prokaryotes > Bacteria > Bacilli > Listeria)
Projected from a reference pathway through KEGG orthologs, so not all of it need apply to this organism.

Reaction sequence 1 (genes listed for only part of it):
1. Pyruvate => (R)-2-Methylmalate. Reaction R07399. No gene is listed for this step.
2. (R)-2-Methylmalate <=> 2-Methylmaleate. (R)-2-Methylmalate <=> 2-Methylmaleate + H2O (R03896, EC 4.2.1.35). Catalysed by 3-isopropylmalate/(R)-2-methylmalate dehydratase large subunit: AX24_07710; 3-isopropylmalate/(R)-2-methylmalate dehydratase small subunit: leuD (AX24_07715).
3. 2-Methylmaleate <=> D-erythro-3-Methylmalate. 2-Methylmaleate + H2O <=> D-erythro-3-Methylmalate (R03898, EC 4.2.1.35). Catalysed by 3-isopropylmalate/(R)-2-methylmalate dehydratase large subunit: AX24_07710; 3-isopropylmalate/(R)-2-methylmalate dehydratase small subunit: leuD.
4. D-erythro-3-Methylmalate <=> 2-Oxobutanoate. 2-Oxobutanoate + CO2 + NADH + H+ <=> D-erythro-3-Methylmalate + NAD+ (R00994, EC 1.1.1.85). Catalysed by 3-isopropylmalate dehydrogenase: AX24_07705.

Further reactions:
  Pyruvate => (S)-2-Acetolactate. (S)-2-Acetolactate + CO2 <=> 2 Pyruvate (R00226, EC 2.2.1.6). Catalysed by acetolactate synthase I/II/III large subunit: AX24_07800, AX24_07680; acetolactate synthase I/III small subunit: AX24_07685.
  (S)-2-Acetolactate => (R)-Acetoin. (S)-2-Acetolactate <=> (R)-Acetoin + CO2 (R02948, EC 4.1.1.5). Catalysed by acetolactate decarboxylase: AX24_07725.

Compounds on the reference map, across all species:
Pyruvate; Acetyl-CoA; L-Glutamate; 2-Oxoglutarate; Acetate; Glyoxylate; Propanoyl-CoA; 2-Oxobutanoate; cis-Aconitate; Itaconate; Itaconyl-CoA; 4-Methylene-L-glutamate; (R)-Acetoin; (3S)-Citramalyl-CoA; 4-Methylene-L-glutamine; Mesaconate; 2-Methylmaleate; trans-Aconitate; (R)-2-Methylmalate; (S)-2-Methylmalate; 2-Hydroxyglutarate; Propanoyl phosphate; L-threo-3-Methylaspartate; (S)-2-Acetolactate; L-erythro-3-Methylmalyl-CoA; 2-Methylfumaryl-CoA; L-threo-3-Methylmalate; Methyloxaloacetate; D-threo-3-Methylmalate; D-erythro-3-Methylmalate; Parapyruvate; 4-Hydroxy-4-methylglutamate; 4-Methylene-2-oxoglutarate; 4-Methyl-L-glutamate; 2-Hydroxyparaconate

Name of this pathway: C5-Branched dibasic acid metabolism - Listeria monocytogenes WSLC1042 (serotype 4b)
KEGG pathway lmox00660
Class: Metabolism > Carbohydrate metabolism

Related pathways:
  Glycolysis / Gluconeogenesis; Citrate cycle (TCA cycle); Alanine, aspartate and glutamate metabolism; Valine, leucine and isoleucine biosynthesis; Pyruvate metabolism; Propanoate metabolism; Nicotinate and nicotinamide metabolism
